A KEGG organism pathway
Organism: Methanobacterium sp. MB1 (Prokaryotes > Archaea > Methanobacteriota > Methanobacterium)
Projected from a reference pathway through KEGG orthologs, so not all of it need apply to this organism.

Genes:
- MBMB1_1798: long-chain-fatty-acid-CoA ligase [K01897; EC 6.2.1.3]
- MBMB1_1033: NAD(+) diphosphatase [K03426; EC 3.6.1.22]
- mvk (MBMB1_0811): Mevalonate kinase [K00869; EC 2.7.1.36]
- sod (MBMB1_0908): Superoxide dismutase [Fe] [K04564; EC 1.15.1.1]

The pathway described above: Peroxisome - Methanobacterium sp. MB1
KEGG pathway meth04146
Class: Cellular Processes > Transport and catabolism

Peroxisomes are essential organelles that play a key role in redox signalling and lipid homeostasis. They contribute to many crucial metabolic processes such as fatty acid oxidation, biosynthesis of ether lipids and free radical detoxification. The biogenesis of peroxisomes starts with the early peroxins PEX3, PEX16 and PEX19 and proceeds via several steps. The import of membrane proteins into peroxisomes needs PEX19 for recognition, targeting and insertion via docking at PEX3. Matrix proteins in the cytosol are recognized by peroxisomal targeting signals (PTS) and transported to the docking complex at the peroxisomal membrane. Peroxisomes' deficiencies lead to severe and often fatal inherited peroxisomal disorders (PD). PDs are usually classified in two groups. The first group is disorders of peroxisome biogenesis which include Zellweger syndrome, and the second group is single peroxisomal enzyme deficiencies.
